Membrane Lipid Metabolism in Cardiobacterium hominis ATCC 15826
Subsystem of EMBL GEMs Cardiobacterium hominis ATCC 15826, a genome-scale metabolic model of Cardiobacterium hominis ATCC 15826. It holds 34 reactions and 17 genes.
The model file names no subsystems; reactions are grouped by the subsystem or pathway that their identifiers have in BiGG, VMH, KEGG or MetaCyc, so a group may be only a fragment of its pathway.

- 2 Acetyl-CoA ⇌ Acetoacetyl-CoA + CoA in the cytosol. Acetyl-CoA C-acetyltransferase (EC 2.3.1.9), no gene assigned.
- Acetyl-CoA + Hexanoyl-CoA (n-C6:0CoA) ⇌ 3-Oxooctanoyl-CoA + CoA in the cytosol. Acetyl-CoA C-acyltransferase (hexanoyl-CoA) (r) (EC 2.3.1.9), no gene assigned.
- 3-Oxooctanoyl-CoA + H+ + NADH ⇌ (S)-3-Hydroxyoctanoyl-CoA + NAD+ in the cytosol. 3-hydroxyacyl-CoA dehydrogenase (3-oxooctanoyl-CoA) (EC 1.1.1.35), no gene assigned.
- (S)-3-Hydroxyoctanoyl-CoA + NAD+ → 3-Oxooctanoyl-CoA + H+ + NADH in the cytosol. 3-hydroxyacyl-CoA dehydrogenase (3-oxooctanoyl-CoA) (EC 1.1.1.35), encoded by EL199_RS07935 or EL199_RS04855.
- Acetyl-CoA + ATP + Bicarbonate → ADP + H+ + Malonyl-CoA + Phosphate in the cytosol. Acetyl-CoA carboxylase (EC 6.4.1.2), encoded by EL199_RS04870 and accC and accB and accD.
- Acyl carrier protein + Malonyl-CoA ⇌ CoA + Malonyl-[acyl-carrier protein] in the cytosol. Malonyl-CoA-ACP transacylase (EC 2.3.1.86), encoded by fabD or (acpP and fabD).
- Acetoacetyl-ACP + 14 H+ + 4 Malonyl-[acyl-carrier protein] + 10 NADPH → 4 Acyl carrier protein + 4 CO2 + Dodecanoyl-ACP (n-C12:0ACP) + 5 H2O + 10 NADP+ in the cytosol. Fatty acid biosynthesis (n-C12:0), encoded by (fabZ and EL199_RS06685 and fabB and fabG) or (fabZ and EL199_RS06685 and fabG and fabF) or (EL199_RS06685 and fabB and fabA and fabG) or (EL199_RS06685 and fabA and fabG and fabF).
- Acyl carrier protein + Acetyl-CoA ⇌ Acetyl-ACP + CoA in the cytosol. Acetyl-CoA ACP transacylase (EC 2.3.1.86), encoded by EL199_RS02695 or EL199_RS02680 or fabB or EL199_RS12325 or (acpP and EL199_RS12325).
- Acetyl-ACP + H+ + Malonyl-[acyl-carrier protein] → Acyl carrier protein + Acetoacetyl-ACP + CO2 in the cytosol. Beta-ketoacyl-ACP synthase (EC 2.3.1.86), encoded by EL199_RS02695 or EL199_RS02680 or fabB or fabF.
- Acetoacetyl-ACP + 17 H+ + 5 Malonyl-[acyl-carrier protein] + 12 NADPH → 5 Acyl carrier protein + 5 CO2 + 6 H2O + Myristoyl-ACP (n-C14:0ACP) + 12 NADP+ in the cytosol. Fatty acid biosynthesis (n-C14:0), encoded by (fabZ and EL199_RS06685 and fabB and fabG) or (fabZ and EL199_RS06685 and fabG and fabF) or (EL199_RS06685 and fabB and fabA and fabG) or (EL199_RS06685 and fabA and fabG and fabF).
- Acetoacetyl-ACP + 16 H+ + 5 Malonyl-[acyl-carrier protein] + 11 NADPH → 5 Acyl carrier protein + 5 CO2 + 6 H2O + 11 NADP+ + Cis-tetradec-7-enoyl-[acyl-carrier protein] (n-C14:1) in the cytosol. Fatty acid biosynthesis (n-C14:1), encoded by fabZ and EL199_RS06685 and fabB and fabA and fabG.
- Acetoacetyl-ACP + 20 H+ + 6 Malonyl-[acyl-carrier protein] + 14 NADPH → 6 Acyl carrier protein + 6 CO2 + 7 H2O + 14 NADP+ + Palmitoyl-ACP (n-C16:0ACP) in the cytosol. Fatty acid biosynthesis (n-C16:0), encoded by (fabZ and EL199_RS06685 and fabB and fabG) or (fabZ and EL199_RS06685 and fabG and fabF) or (EL199_RS06685 and fabB and fabA and fabG) or (EL199_RS06685 and fabA and fabG and fabF).
- Acetoacetyl-ACP + 19 H+ + 6 Malonyl-[acyl-carrier protein] + 13 NADPH → 6 Acyl carrier protein + 6 CO2 + 7 H2O + Cis-hexadec-9-enoyl-[acyl-carrier protein] (n-C16:1) + 13 NADP+ in the cytosol. Fatty acid biosynthesis (n-C16:1), encoded by fabZ and EL199_RS06685 and fabB and fabA and fabG.
- Acetoacetyl-ACP + 22 H+ + 7 Malonyl-[acyl-carrier protein] + 15 NADPH → 7 Acyl carrier protein + 7 CO2 + 8 H2O + 15 NADP+ + Cis-octadec-11-enoyl-[acyl-carrier protein] (n-C18:1) in the cytosol. Fatty acid biosynthesis (n-C18:1), encoded by fabZ and EL199_RS06685 and fabB and fabA and fabG and fabF.
- Dodecanoyl-ACP (n-C12:0ACP) + 2 H+ + Malonyl-[acyl-carrier protein] + NADPH → (R)-3-Hydroxytetradecanoyl-[acyl-carrier protein] + Acyl carrier protein + CO2 + NADP+ in the cytosol. 3-hydroxy-myristoyl-ACP synthesis, encoded by (fabB and fabG) or (fabG and fabF).
- Acetyl-CoA + H+ + Malonyl-[acyl-carrier protein] → Acetoacetyl-ACP + CO2 + CoA in the cytosol. Beta-ketoacyl-ACP synthase (2) (EC 2.3.1.180), encoded by EL199_RS02695 or EL199_RS02680 or EL199_RS12325.
- H+ + Malonyl-[acyl-carrier protein] → Acetyl-ACP + CO2 in the cytosol. Malonyl-ACP decarboxylase (EC 4.1.1.87), encoded by EL199_RS02695 or EL199_RS02680 or fabB.
- Dodecanoyl-CoA (n-C12:0CoA) + FAD → Trans-Dodec-2-enoyl-CoA + FADH2 in the cytosol. Acyl-CoA dehydrogenase (dodecanoyl-CoA) (EC 1.3.99.3), no gene assigned.
- (S)-3-Hydroxydodecanoyl-CoA ⇌ Trans-Dodec-2-enoyl-CoA + H2O in the cytosol. 3-hydroxyacyl-CoA dehydratase (3-hydroxydodecanoyl-CoA) (EC 4.2.1.74), no gene assigned.
- FAD + Tetradecanoyl-CoA (n-C14:0CoA) ⇌ FADH2 + Trans-Tetradec-2-enoyl-CoA in the cytosol. Acyl-CoA dehydrogenase (tetradecanoyl-CoA) (EC 1.3.99.3), no gene assigned.
- Tetradecenoyl-CoA (n-C14:1CoA) ⇌ Trans-Tetradec-2-enoyl-CoA in the cytosol. 3-cis-2-trans-enoyl-CoA isomerase (EC 5.3.3.8), encoded by EL199_RS04855.
- FAD + Palmitoyl-CoA (n-C16:0CoA) ⇌ FADH2 + Trans-Hexadec-2-enoyl-CoA in the cytosol. Acyl-CoA dehydrogenase (hexadecanoyl-CoA) (EC 1.3.99.3), no gene assigned.
- Hexadecenoyl-CoA (n-C16:1CoA) ⇌ Trans-Hexadec-2-enoyl-CoA in the cytosol. 3-cis-2-trans-enoyl-CoA isomerase (EC 5.3.3.8), encoded by EL199_RS04855.
- FAD + Stearoyl-CoA (n-C18:0CoA) ⇌ FADH2 + Trans-Octadec-2-enoyl-CoA in the cytosol. Acyl-CoA dehydrogenase (octadecanoyl-CoA), no gene assigned.
- Octadecenoyl-CoA (n-C18:1CoA) ⇌ Trans-Octadec-2-enoyl-CoA in the cytosol. 3-cis-2-trans-enoyl-CoA isomerase (EC 5.3.3.8), encoded by EL199_RS04855.
- (S)-3-Hydroxybutanoyl-CoA ⇌ Crotonoyl-CoA + H2O in the cytosol. 3-hydroxyacyl-CoA dehydratase (3-hydroxybutanoyl-CoA) (EC 4.2.1.55), no gene assigned.
- (S)-3-Hydroxybutanoyl-CoA + NAD+ → Acetoacetyl-CoA + H+ + NADH in the cytosol. 3-hydroxyacyl-CoA dehydrogenase (acetoacetyl-CoA) (EC 1.1.1.35), encoded by EL199_RS07935 or EL199_RS04855.
- (S)-3-Hydroxydodecanoyl-CoA + NAD+ → 3-Oxododecanoyl-CoA + H+ + NADH in the cytosol. 3-hydroxyacyl-CoA dehydrogenase (3-oxododecanoyl-CoA) (EC 1.1.1.35), encoded by EL199_RS07935 or EL199_RS04855.
- 3-Oxotetradecanoyl-CoA + H+ + NADH ⇌ (S)-3-Hydroxytetradecanoyl-CoA + NAD+ in the cytosol. 3-hydroxyacyl-CoA dehydrogenase (3-oxotetradecanoyl-CoA) (EC 1.1.1.35), no gene assigned.
- (S)-3-Hydroxytetradecanoyl-CoA + NAD+ → 3-Oxotetradecanoyl-CoA + H+ + NADH in the cytosol. 3-hydroxyacyl-CoA dehydrogenase (3-oxotetradecanoyl-CoA) (EC 1.1.1.35), encoded by EL199_RS07935 or EL199_RS04855.
- 3-Oxohexadecanoyl-CoA + H+ + NADH ⇌ (S)-3-Hydroxyhexadecanoyl-CoA + NAD+ in the cytosol. 3-hydroxyacyl-CoA dehydrogenase (3-oxohexadecanoyl-CoA) (EC 1.1.1.35), no gene assigned.
- (S)-3-Hydroxyhexadecanoyl-CoA + NAD+ → 3-Oxohexadecanoyl-CoA + H+ + NADH in the cytosol. 3-hydroxyacyl-CoA dehydrogenase (3-oxohexadecanoyl-CoA) (EC 1.1.1.35), encoded by EL199_RS07935 or EL199_RS04855.
- 3-Oxooctadecanoyl-CoA + H+ + NADH ⇌ (S)-3-Hydroxyoctadecanoyl-CoA + NAD+ in the cytosol. 3-hydroxyacyl-CoA dehydrogenase (3-oxooctadecanoyl-CoA), peroxisomal (EC 1.1.1.35), no gene assigned.
- (S)-3-Hydroxyoctadecanoyl-CoA + NAD+ → 3-Oxooctadecanoyl-CoA + H+ + NADH in the cytosol. 3-hydroxyacyl-CoA dehydrogenase (3-oxooctadecanoyl-CoA) (EC 1.1.1.35), encoded by EL199_RS04855.

Genes: EL199_RS04870, accC, accB, accD, EL199_RS02695, EL199_RS02680, fabB, EL199_RS12325, acpP, fabZ, EL199_RS06685, fabG, fabF, fabA, EL199_RS04855, EL199_RS07935, fabD